1631871.0 (lanl/friendlyNets): biotin biosynthesis I
Organism: Weissella thailandensis
9 reactions and 5 genes.
The model file names no subsystems; reactions are grouped by the subsystem or pathway that their identifiers have in BiGG, VMH, KEGG or MetaCyc, so a group may be only a fragment of its pathway.

- S-Adenosyl-L-methionine + Malonyl-acyl-carrierprotein- -> S-Adenosyl-homocysteine + Malonyl-acp-methyl-ester in the cytosol. rxn41452_c0 (EC 2.1.1.197), no gene assigned.
- Malonyl-acp-methyl-ester + Malonyl-acyl-carrierprotein- <-> CO2 + ACP + 3-Ketoglutaryl-ACP-methyl-ester in the cytosol. 3-oxo-glutaryl-[acp] methyl ester synthase, encoded by WP_075269314.1.
- 3-Ketoglutaryl-ACP-methyl-ester + NADPH + H+ <-> 3-Hydroxyglutaryl-ACP-methyl-ester + NADP in the cytosol. 3-oxo-glutaryl-[acp] methyl ester reductase (EC 1.1.1.100), encoded by WP_075269313.1.
- 3-Hydroxyglutaryl-ACP-methyl-ester -> Enoylglutaryl-ACP-methyl-esters + H2O in the cytosol. RXN-11477 (EC 4.2.1.59), encoded by WP_075269307.1 or WP_075269316.1.
- NADPH + H+ + Enoylglutaryl-ACP-methyl-esters -> Glutaryl-ACP-methyl-esters + NADP in the cytosol. RXN-11478 (EC 1.3.1.10), no gene assigned.
- Malonyl-acyl-carrierprotein- + Glutaryl-ACP-methyl-esters -> CO2 + ACP + 3-Ketopimeloyl-ACP-methyl-esters in the cytosol. RXN-11479 (EC 2.3.1.41), no gene assigned.
- 3-Ketopimeloyl-ACP-methyl-esters + NADPH + H+ <-> NADP + 3-hydroxypimeloyl-ACP-methyl-esters in the cytosol. 3-oxo-pimeloyl-[acp] methyl ester reductase (EC 1.1.1.100), encoded by WP_075269785.1 or WP_075269313.1.
- 3-hydroxypimeloyl-ACP-methyl-esters -> Enoylpimeloyl-ACP-methyl-esters + H2O in the cytosol. RXN-11481 (EC 4.2.1.59), encoded by WP_075269307.1 or WP_075269316.1.
- NADPH + H+ + Enoylpimeloyl-ACP-methyl-esters -> NADP + O-[S-(6-methoxycarbonylhexanoyl)pantetheine-4'-phosphoryl]-L-serine(1-) residue in the cytosol. RXN-11482 (EC 1.3.1.10), no gene assigned.